Valine, leucine and isoleucine degradation in Neisseria gonorrhoeae
Subsystem of 485.9947 (emmamglass/PATHGENN), a genome-scale metabolic model of Neisseria gonorrhoeae. It holds 12 reactions and 7 genes.
The model file names no subsystems; reactions are grouped by the subsystem or pathway that their identifiers have in BiGG, VMH, KEGG or MetaCyc, so a group may be only a fragment of its pathway.
The model names genes by KEGG entries, such as nme:NMB1584. These are probably homologs, not this organism's own genes.

reaction | equation | compartment | EC | gene rule | PMID
rxn35544_c: 3-Hydroxy-2-methylpropanoate:NAD+ oxidoreductase | (2R)-3-hydroxy-2-methylpropanoate + NAD <=> (2S)-2-methyl-3-oxopropanoate + NADH + H+ | cytosol | 1.1.1.31, 1.1.1.35 | nme:NMB1584 or ngo:NGO1243 | -
rxn02949_c: (S)-3-Hydroxyisobutyryl-CoA hydro-lyase | Methacrylyl-CoA + H2O <=> (S)-3-Hydroxyisobutyryl-CoA | cytosol | 4.2.1.17 | dex:HWD60_13890 | -
rxn37861_c: Unsaturated Acyl-Coa Hydratase | 2-methyl-3-hydroxy-butyryl-CoA <=> Tiglyl-CoA + H2O | cytosol | 4.2.1.17 | dex:HWD60_13890 | -
rxn27956_c: Isovaleryl-Coa Dehydrogenase | Isovaleryl-CoA + FAD <=> FADH2 + Dimethylacryloyl-CoA | cytosol | 1.3.8.4, 1.3.99.10, 1.3.99.3 | sphz:E3D81_05400 or bfw:B5J99_17300 | -
rxn35541_c: Enoyl-Coa Hydratase, 3-Hydroxyisovaleryl-Coa Forming | Dimethylacryloyl-CoA + H2O <=> 3-Hydroxyisovaleryl-CoA | cytosol | 4.2.1.17 | dex:HWD60_13890 | -
rxn38055_c: Valine Transaminase | 2-Oxoglutarate + L-Valine <=> L-Glutamate + 3-Methyl-2-oxobutanoate | cytosol | 2.6.1.42, 2.6.1.6 | ngo:NGO1665 | -
rxn38053_c: Isoleucine Transaminase | L-Isoleucine + 2-Oxoglutarate <=> 3MOP + L-Glutamate | cytosol | 2.6.1.42 | ngo:NGO1665 | -
rxn38054_c: BRANCHED-CHAINAMINOTRANSFERLEU-RXN | L-Leucine + 2-Oxoglutarate <=> 4MOP + L-Glutamate | cytosol | 2.6.1.42, 2.6.1.6, 2.6.1.67 | ngo:NGO1665 | -
rxn35554_c: 3-methyl-2-oxobutanoate dehydrogenase, 4-Methyl-2-oxopentanoate transforming | TPP + H+ + 4MOP <=> 3-Methyl-1-hydroxybutyl-TPP + CO2 | cytosol | 1.2.4.4 | sta:STHERM_c19760 | -
rxn35553_c: 3-methyl-2-oxobutanoate dehydrogenase, 3-Methyl-2-oxopentanoate transforming | TPP + H+ + 3MOP <=> 2-Methyl-1-hydroxybutyl-TPP + CO2 | cytosol | 1.2.4.4 | sta:STHERM_c19760 | -
rxn35549_c: 3-methyl-2-oxobutanoate dehydrogenase | TPP + H+ + 3-Methyl-2-oxobutanoate <=> CO2 + 2-Methyl-1-hydroxypropyl-TPP | cytosol | 1.2.4.4 | sta:STHERM_c19760 | -
rxn35551_c: 3-methyl-2-oxobutanoate dehydrogenase, 2-Methyl-1-hydroxypropyl-ThPP transforming | 2-Methyl-1-hydroxypropyl-TPP + Lipoamide <=> TPP + S-(2-Methylpropionyl)-dihydrolipoamide | cytosol | 1.2.4.4 | sta:STHERM_c19760 | -

Genes: nme:NMB1584, ngo:NGO1243, dex:HWD60_13890, sphz:E3D81_05400, bfw:B5J99_17300, ngo:NGO1665, sta:STHERM_c19760